Human_Database_251022 (norle/THG_The-Human-GEM-protocol): Glycosphingolipid biosynthesis - lacto and neolacto series
Organism: an organism or community that the file does not name
33 reactions and 27 genes.

- GDP-L-fucose + Gal-alpha1->3Gal-beta1->3GlcNAc-beta1->3LacCer + C00080 => GDP + Gal-alpha1->3(Fuc-alpha1->2)Gal-beta1->3GlcNAc-beta1->3LacCer in the cytosol. R06170_cytosol (EC 2.4.1.69), encoded by FUT2. KEGG R06170.
- GDP-L-fucose + Gal-alpha1->3(Fuc-alpha1->2)Gal-beta1->3GlcNAc-beta1->3LacCer + C00080 => GDP + Fuc-alpha1->4(Gal-alpha1->3(Fuc-alpha1->2)Gal-beta1->3)GlcNAc-beta1->3LacCer in the cytosol. R06164_cytosol (EC 2.4.1.65), encoded by FUT3. KEGG R06164.
- alpha-N-Acetylneuraminyl-2,3-beta-D-galactosyl-1,4-N-acetyl-beta-D-glucosaminyl-1,3-beta-D-galactosyl-1,4-D-glucosylceramide + UDP-N-acetyl-D-galactosamine => IV4GalNAcb-SPG ganglioside ((Gal)2 (GalNAc)1 (Glc)1 (GlcNAc)1 (Neu5Ac)1 (Cer)1) + UDP in the cytosol. R13169_cytosol (EC 2.4.1.165), encoded by B4GALNT2. KEGG R13169.
- GDP-L-fucose + Type A glycolipid + C00080 => GDP + Fuc-alpha1->4(GalNAc-alpha1->3(Fuc-alpha1->2)Gal-beta1->3)GlcNAc-beta1->3LacCer in the cytosol. R06162_cytosol (EC 2.4.1.65), encoded by FUT3. KEGG R06162.
- GDP-L-fucose + alpha-N-Acetylneuraminyl-2,3-beta-D-galactosyl-1,4-N-acetyl-beta-D-glucosaminyl-1,3-beta-D-galactosyl-1,4-D-glucosylceramide + C00080 => GDP + IV3NeuAc,III3Fuc-nLc4Cer in the cytosol. R06075_cytosol (EC 2.4.1.65), encoded by FUT3. KEGG R06075.
- UDP-N-acetyl-alpha-D-glucosamine + Lactosylceramide + C00080 => UDP + N-Acetyl-beta-D-glucosaminyl-(1->3)-beta-D-galactosyl-(1->4)-beta-D-glucosyl-(1<->1)-ceramide in the cytosol. R04493_cytosol (EC 2.4.1.206), encoded by B3GNT5. KEGG R04493.
- UDP-alpha-D-galactose + N-Acetyl-beta-D-glucosaminyl-(1->3)-beta-D-galactosyl-(1->4)-beta-D-glucosyl-(1<->1)-ceramide + C00080 => UDP + beta-D-Galactosyl-(1->4)-N-acetyl-beta-D-glucosaminyl-(1->3)-beta-D-galactosyl-(1->4)-beta-D-glucosyl-(1<->1)-ceramide in the cytosol. R09755_cytosol (EC 2.4.1.22), encoded by B4GALT5 or B4GALT2 or LALBA or B4GALT3 or B4GALT1 or B4GALT4. KEGG R09755.
- GDP-L-fucose + beta-D-Galactosyl-(1->4)-N-acetyl-beta-D-glucosaminyl-(1->3)-beta-D-galactosyl-(1->4)-beta-D-glucosyl-(1<->1)-ceramide + C00080 => GDP + IV2Fuc-nLc4Cer in the cytosol. R06024_cytosol (EC 2.4.1.69), encoded by FUT2. KEGG R06024.
- GDP-L-fucose + IV2Fuc-nLc4Cer + C00080 => GDP + III3,IV2Fuc-nLc4Cer in the cytosol. R06095_cytosol (EC 2.4.1.65), encoded by FUT3 or FUT6 or FUT4 or FUT9. KEGG R06095.
- UDP-alpha-D-galactose + beta-D-Galactosyl-(1->4)-N-acetyl-beta-D-glucosaminyl-(1->3)-beta-D-galactosyl-(1->4)-beta-D-glucosyl-(1<->1)-ceramide => UDP + IV4Gala-nLc4-Cer ((Gal)3 (Glc)1 (GlcNAc)1 (Cer)1) in the cytosol. R11375_cytosol (EC 2.4.1.228), encoded by A4GALT. KEGG R11375.
- GDP-L-fucose + beta-D-Galactosyl-(1->4)-N-acetyl-beta-D-glucosaminyl-(1->3)-beta-D-galactosyl-(1->4)-beta-D-glucosyl-(1<->1)-ceramide + C00080 => GDP + III3Fuc-nLc4Cer in the cytosol. R06025_cytosol (EC 2.4.1.65), encoded by FUT3 or FUT6 or FUT4 or FUT9. KEGG R06025.
- UDP-N-acetyl-alpha-D-glucosamine + beta-D-Galactosyl-(1->4)-N-acetyl-beta-D-glucosaminyl-(1->3)-beta-D-galactosyl-(1->4)-beta-D-glucosyl-(1<->1)-ceramide + C00080 => UDP + N-Acetyl-D-glucosaminyl-1,3-beta-D-galactosyl-1,4-N-acetyl-beta-D-glucosaminyl-1,3-beta-D-galactosyl-1,4-beta-D-glucosylceramide in the cytosol. R04659_cytosol (EC 2.4.1.149), encoded by B3GNT3 or B3GNT4 or B3GNT2. KEGG R04659.
- UDP-alpha-D-galactose + N-Acetyl-D-glucosaminyl-1,3-beta-D-galactosyl-1,4-N-acetyl-beta-D-glucosaminyl-1,3-beta-D-galactosyl-1,4-beta-D-glucosylceramide => UDP + nLc6Cer ((Gal)3 (Glc)1 (GlcNAc)2 (Cer)1) in the cytosol. R06033_cytosol (EC 2.4.1.22), encoded by B4GALT5 or B4GALT2 or LALBA or B4GALT3 or B4GALT1 or B4GALT4. KEGG R06033.
- GDP-L-fucose + nLc6Cer ((Gal)3 (Glc)1 (GlcNAc)2 (Cer)1) => GDP + III3Fuc-nLc6Cer ((Gal)3 (Glc)1 (GlcNAc)2 (LFuc)1 (Cer)1) in the cytosol. R06230_cytosol (EC 2.4.1.65), encoded by FUT3 or FUT6 or FUT4 or FUT9. KEGG R06230.
- UDP-N-acetyl-alpha-D-glucosamine + nLc6Cer ((Gal)3 (Glc)1 (GlcNAc)2 (Cer)1) => UDP + (Gal)3 (Glc)1 (GlcNAc)3 (Cer)1 (G00077) in the cytosol. R06189_cytosol (EC 2.4.1.150), encoded by GCNT2 or GCNT3. KEGG R06189.
- GDP-L-fucose + nLc6Cer ((Gal)3 (Glc)1 (GlcNAc)2 (Cer)1) => GDP + VI2Fuc-nLc6 ((Gal)3 (Glc)1 (GlcNAc)2 (LFuc)1 (Cer)1) in the cytosol. R06035_cytosol (EC 2.4.1.69), encoded by FUT2. KEGG R06035.
- GDP-L-fucose + VI2Fuc-nLc6 ((Gal)3 (Glc)1 (GlcNAc)2 (LFuc)1 (Cer)1) => GDP + (Gal)3 (Glc)1 (GlcNAc)2 (LFuc)2 (Cer)1 (G00081) in the cytosol. R06076_cytosol (EC 2.4.1.65), encoded by FUT3 or FUT6 or FUT4 or FUT9. KEGG R06076.
- GDP-L-fucose + (Gal)3 (Glc)1 (GlcNAc)2 (LFuc)2 (Cer)1 (G00081) => GDP + Trifucosyl Lewis y ((Gal)3 (Glc)1 (GlcNAc)2 (LFuc)3 (Cer)1) in the cytosol. R06227_cytosol (EC 2.4.1.65), encoded by FUT3 or FUT6 or FUT4 or FUT9. KEGG R06227.
- CMP-N-acetylneuraminate + nLc6Cer ((Gal)3 (Glc)1 (GlcNAc)2 (Cer)1) => CMP + VI3NeuAc-nLc6Cer ((Gal)3 (Glc)1 (GlcNAc)2 (Neu5Ac)1 (Cer)1) in the cytosol. R06037_cytosol (EC 2.4.3.6), encoded by ST8SIA2 or ST3GAL3 or ST3GAL4. KEGG R06037.
- GDP-L-fucose + nLc6Cer ((Gal)3 (Glc)1 (GlcNAc)2 (Cer)1) => GDP + V3Fuc-nLc6Cer ((Gal)3 (Glc)1 (GlcNAc)2 (LFuc)1 (Cer)1) in the cytosol. R06038_cytosol (EC 2.4.1.65), encoded by FUT3 or FUT6 or FUT4 or FUT9. KEGG R06038.
- GDP-L-fucose + V3Fuc-nLc6Cer ((Gal)3 (Glc)1 (GlcNAc)2 (LFuc)1 (Cer)1) => GDP + V3Fuc,III3Fuc-nLc6Cer ((Gal)3 (Glc)1 (GlcNAc)2 (LFuc)2 (Cer)1) in the cytosol. R06221_cytosol (EC 2.4.1.65), encoded by FUT3 or FUT6 or FUT4 or FUT9. KEGG R06221.
- UDP-alpha-D-galactose + N-Acetyl-beta-D-glucosaminyl-(1->3)-beta-D-galactosyl-(1->4)-beta-D-glucosyl-(1<->1)-ceramide + C00080 => UDP + 1,3-beta-D-Galactosyl-N-acetyl-D-glucosaminyl-1,3-beta-D-galactosyl-1,4-D-glucosylceramide in the cytosol. R04610_cytosol (EC 2.4.1.86), encoded by B3GALT1 or B3GALT5. KEGG R04610.
- GDP-L-fucose + 1,3-beta-D-Galactosyl-N-acetyl-D-glucosaminyl-1,3-beta-D-galactosyl-1,4-D-glucosylceramide + C00080 => GDP + Fuc-alpha1->2Gal-beta1->3GlcNAc-beta1->3Gal-beta1->4Glc-beta1-1'Cer in the cytosol. R06156_cytosol (EC 2.4.1.69), encoded by FUT2. KEGG R06156.
- GDP-L-fucose + Fuc-alpha1->2Gal-beta1->3GlcNAc-beta1->3Gal-beta1->4Glc-beta1-1'Cer + C00080 => GDP + IV2Fuc,III4Fuc-Lc4Cer in the cytosol. R06163_cytosol (EC 2.4.1.65), encoded by FUT3. KEGG R06163.
- GDP-L-fucose + 1,3-beta-D-Galactosyl-N-acetyl-D-glucosaminyl-1,3-beta-D-galactosyl-1,4-D-glucosylceramide + C00080 => GDP + Fuc-Lc4Cer in the cytosol. R06155_cytosol (EC 2.4.1.65), encoded by FUT3. KEGG R06155.
- CMP-N-acetylneuraminate + 1,3-beta-D-Galactosyl-N-acetyl-D-glucosaminyl-1,3-beta-D-galactosyl-1,4-D-glucosylceramide => CMP + 3'-isoLM1 in the cytosol. R06153_cytosol (EC 2.4.3.6), encoded by ST6GALNAC2 or ST3GAL3 or ST3GAL4 or ST3GAL2 or ST8SIA2 or ST3GAL1. KEGG R06153.
- GDP-L-fucose + 3'-isoLM1 => GDP + Fuc-3'-isoLM1 ((Gal)2 (Glc)1 (GlcNAc)1 (LFuc)1 (Neu5Ac)1 (Cer)1) in the cytosol. R06165_cytosol (EC 2.4.1.65), encoded by FUT3. KEGG R06165.
- GDP-L-fucose + IV3Gala-nLc4-Cer ((Gal)3 (Glc)1 (GlcNAc)1 (Cer)1) => GDP + Type II B antigen in the cytosol. R06027_cytosol (EC 2.4.1.69), encoded by FUT2. KEGG R06027.
- Type II B antigen + GDP-L-fucose => III3,IV2Fuca,IV3Gala-nLc4-Cer ((Gal)3 (Glc)1 (GlcNAc)1 (LFuc)2 (Cer)1) + GDP in the cytosol. R13174_cytosol (EC 2.4.1.65), encoded by FUT3. KEGG R13174.
- GDP-L-fucose + nLc8Cer ((Gal)4 (Glc)1 (GlcNAc)3 (Cer)1) => GDP + (Gal)4 (Glc)1 (GlcNAc)3 (LFuc)1 (Cer)1 (G00084) in the cytosol. R06039_cytosol (EC 2.4.1.65), encoded by FUT3 or FUT6 or FUT4 or FUT9. KEGG R06039.
- GDP-L-fucose + (Gal)4 (Glc)1 (GlcNAc)3 (LFuc)1 (Cer)1 (G00084) => GDP + (Gal)4 (Glc)1 (GlcNAc)3 (LFuc)2 (Cer)1 (G00085) in the cytosol. R06222_cytosol (EC 2.4.1.65), encoded by FUT3 or FUT6 or FUT4 or FUT9. KEGG R06222.
- GDP-L-fucose + (Gal)4 (Glc)1 (GlcNAc)3 (LFuc)2 (Cer)1 (G00085) => GDP + (Gal)4 (Glc)1 (GlcNAc)3 (LFuc)3 (Cer)1 (G00086) in the cytosol. R06224_cytosol (EC 2.4.1.65), encoded by FUT3 or FUT6 or FUT4 or FUT9. KEGG R06224.
- GDP-L-fucose + Gal-beta1->3GalNAc-alpha1->3(Fuc-alpha1->2)Gal-beta1->4GlcNAc-beta1->3Gal-beta1->4Glc-beta1->1'Cer + C00080 => GDP + Type IIIH glycolipid in the cytosol. R06031_cytosol (EC 2.4.1.69), encoded by FUT2. KEGG R06031.